A KEGG organism pathway
Organism: Staphylococcus aureus subsp. aureus ST228/16125 (MRSA) (Prokaryotes > Bacteria > Bacilli > Staphylococcus)
Projected from a reference pathway through KEGG orthologs, so not all of it need apply to this organism.

[Reaction sequence 1]
Step 1: L-Glutamyl-tRNA(Glu) => (S)-4-Amino-5-oxopentanoate. L-Glutamyl-tRNA(Glu) + NADPH + H+ <=> (S)-4-Amino-5-oxopentanoate + tRNA(Glu) + NADP+ (R04109, EC 1.2.1.70). Catalysed by glutamyl-tRNA reductase: SAI5S5_1012120.
Step 2: (S)-4-Amino-5-oxopentanoate => 5-Aminolevulinate. 5-Aminolevulinate <=> (S)-4-Amino-5-oxopentanoate (R02272, EC 5.4.3.8). Catalysed by glutamate-1-semialdehyde 2,1-aminomutase: hemL1 (SAI5S5_1012070), hemL2 (SAI5S5_1014050).
Step 3: 5-Aminolevulinate => Porphobilinogen. 2 5-Aminolevulinate <=> Porphobilinogen + 2 H2O (R00036, EC 4.2.1.24). Catalysed by porphobilinogen synthase: hemB (SAI5S5_1012080).
Step 4: Porphobilinogen => Hydroxymethylbilane. 4 Porphobilinogen + H2O <=> Hydroxymethylbilane + 4 Ammonia (R00084, EC 2.5.1.61). Catalysed by hydroxymethylbilane synthase: hemC (SAI5S5_1012100).
Step 5: Hydroxymethylbilane => Uroporphyrinogen III. Hydroxymethylbilane <=> Uroporphyrinogen III + H2O (R03165, EC 4.2.1.75). Catalysed by uroporphyrinogen-III synthase: hemD (SAI5S5_1012090).
Step 6: Uroporphyrinogen III => Coproporphyrinogen III. Uroporphyrinogen III <=> Coproporphyrinogen III + 4 CO2 (R03197, EC 4.1.1.37). Catalysed by uroporphyrinogen decarboxylase: hemE (SAI5S5_1013510).
Step 7: Coproporphyrinogen III => Coproporphyrin III. Coproporphyrinogen III + 3 Oxygen <=> Coproporphyrin III + 3 Hydrogen peroxide (R04178, EC 1.3.3.15). Catalysed by protoporphyrinogen/coproporphyrinogen III oxidase: hemY (SAI5S5_1013490).
Step 8: Coproporphyrin III => Fe-coproporphyrin III. Fe-coproporphyrin III + 2 H+ <=> Coproporphyrin III + Fe2+ (R11329, EC 4.99.1.9). Catalysed by protoporphyrin/coproporphyrin ferrochelatase: hemH (SAI5S5_1013500).
Step 9: Fe-coproporphyrin III => Heme. Fe-coproporphyrin III + 2 Hydrogen peroxide <=> Heme + 2 CO2 + 4 H2O (R11522, EC 1.3.98.5). Catalysed by hydrogen peroxide-dependent heme synthase: SAI5S5_1004480.

[Reaction sequence 2 (genes listed for only part of it)]
Step 1: L-Glutamate => L-Glutamyl-tRNA(Glu). Reaction R05578. No gene is listed for this step.
Step 2: L-Glutamyl-tRNA(Glu) => (S)-4-Amino-5-oxopentanoate. Reaction R04109 (SAI5S5_1012120), as in step 1 of reaction sequence 1.
Step 3: (S)-4-Amino-5-oxopentanoate => 5-Aminolevulinate. Reaction R02272 (hemL1, hemL2), as in step 2 of reaction sequence 1.
Step 4: 5-Aminolevulinate => Porphobilinogen. Reaction R00036 (hemB), as in step 3 of reaction sequence 1.
Step 5: Porphobilinogen => Hydroxymethylbilane. Reaction R00084 (hemC), as in step 4 of reaction sequence 1.
Step 6: Hydroxymethylbilane => Uroporphyrinogen III. Reaction R03165 (hemD), as in step 5 of reaction sequence 1.
Step 7: Uroporphyrinogen III => Coproporphyrinogen III. Reaction R03197 (hemE), as in step 6 of reaction sequence 1.
Step 8: Coproporphyrinogen III => Protoporphyrinogen IX. Reaction R03220 or R06895. No gene is listed for this step.
Step 9: Protoporphyrinogen IX => Protoporphyrin. Protoporphyrinogen IX + 3 Oxygen <=> Protoporphyrin + 3 Hydrogen peroxide (R03222, EC 1.3.3.4). Catalysed by protoporphyrinogen/coproporphyrinogen III oxidase: hemY.
Step 10: Protoporphyrin => Heme. Protoporphyrin + Fe2+ <=> Heme + 2 H+ (R00310, EC 4.98.1.1). Catalysed by protoporphyrin/coproporphyrin ferrochelatase: hemH.

[Reaction sequence 3 (genes listed for only part of it)]
Step 1: L-Glutamyl-tRNA(Glu) => (S)-4-Amino-5-oxopentanoate. Reaction R04109 (SAI5S5_1012120), as in step 1 of reaction sequence 1.
Step 2: (S)-4-Amino-5-oxopentanoate => 5-Aminolevulinate. Reaction R02272 (hemL1, hemL2), as in step 2 of reaction sequence 1.
Step 3: 5-Aminolevulinate => Porphobilinogen. Reaction R00036 (hemB), as in step 3 of reaction sequence 1.
Step 4: Porphobilinogen => Hydroxymethylbilane. Reaction R00084 (hemC), as in step 4 of reaction sequence 1.
Step 5: Hydroxymethylbilane => Uroporphyrinogen III. Reaction R03165 (hemD), as in step 5 of reaction sequence 1.
Step 6: Uroporphyrinogen III => Precorrin 2. 2 S-Adenosyl-L-methionine + Uroporphyrinogen III <=> 2 S-Adenosyl-L-homocysteine + Precorrin 2 (R03194, EC 2.1.1.107). Catalysed by uroporphyrin-III C-methyltransferase: nasF (SAI5S5_1017710).
Step 7: Precorrin 2 => Sirohydrochlorin. Precorrin 2 + NAD+ <=> Sirohydrochlorin + NADH + H+ (R03947, EC 1.3.1.76). Catalysed by precorrin-2 dehydrogenase: SAI5S5_1019510.
Step 8: Sirohydrochlorin => Siroheme. Reaction R02864. No gene is listed for this step.

[Further reactions]
- Uroporphyrinogen I => Coproporphyrinogen I. Uroporphyrinogen I <=> Coproporphyrinogen I + 4 CO2 (R04972, EC 4.1.1.37). Catalysed by uroporphyrinogen decarboxylase: hemE.
- Heme => Heme O. Heme + H2O + trans,trans-Farnesyl diphosphate <=> Heme O + Diphosphate (R07411, EC 2.5.1.141). Catalysed by heme o synthase: ctaB (SAI5S5_1007910).
- Heme O => Heme A. Heme O + H2O + 2 Acceptor <=> Heme A + 2 Reduced acceptor (R07412, EC 1.17.99.9). Catalysed by heme a synthase: SAI5S5_1007900.

This pathway is Porphyrin metabolism - Staphylococcus aureus subsp. aureus ST228/16125 (MRSA).
KEGG pathway sauw00860
Class: Metabolism > Metabolism of cofactors and vitamins

[Modules complete in this genome]
- Heme biosynthesis, bacteria, glutamyl-tRNA => coproporphyrin III => heme (M00926)
